The Consensus Genome-Scale Metabolic Model of Yeast (hongzhonglu/digital_cell_course): Folate biosynthesis
Organism: Saccharomyces cerevisiae S288C
10 reactions and 7 genes.

1. 4-amino-4-deoxychorismate synthase, EC 2.6.1.85
   chorismate + L-glutamine → 4-amino-4-deoxychorismate + L-glutamate  (cytoplasm)
   Genes: ABZ1 [YNR033W]

2. 4-aminobenzoate synthase, EC 4.1.3.38
   4-amino-4-deoxychorismate → 4-aminobenzoate + H+ + pyruvate  (cytoplasm)
   Genes: ABZ2 [YMR289W]

3. dihydrofolate synthase, EC 6.3.2.12
   7,8-dihydropteroate + ATP + L-glutamate → ADP + dihydrofolic acid + H+ + phosphate  (cytoplasm)
   Genes: FOL3 [YMR113W]
   Evidence: PMID 11731153
   Note: MetaNetX ID curated (PR #220)

4. dihydrofolate reductase, EC 1.5.1.3
   dihydrofolic acid + H+ + NADPH → NADP(+) + THF  (cytoplasm)
   Genes: DFR1 [YOR236W]

5. dihydrofolate reductase, EC 1.5.1.3
   dihydrofolic acid + H+ + NADPH → NADP(+) + THF  (mitochondrion)
   Genes: DFR1 [YOR236W]

6. dihydroneopterin aldolase, EC 2.5.1.15, 2.7.6.3, 4.1.2.25
   7,8-dihydroneopterin → 2-amino-6-(hydroxymethyl)-7,8-dihydropteridin-4-ol + glycolaldehyde  (mitochondrion)
   Genes: FOL1 [YNL256W]

7. dihydropteroate synthase, EC 2.5.1.15, 2.7.6.3, 4.1.2.25
   2-amino-6-(hydroxymethyl)-7,8-dihydropteridin-4-ol + 4-aminobenzoate → 7,8-dihydropteroate + H2O  (mitochondrion)
   Genes: FOL1 [YNL256W]
   Note: MetaNetX ID curated (PR #220)

8. GTP cyclohydrolase I, EC 3.5.4.16
   GTP + H2O → 7,8-dihydroneopterin 3'-triphosphate + formate + H+  (cytoplasm)
   Genes: FOL2 [YGR267C]

9. dihydroneopterin triphosphate pyrophosphatase
   7,8-dihydroneopterin 3'-triphosphate + H2O → 7,8-dihydroneopterin 3'-phosphate + diphosphate + H+  (cytoplasm)

10. dihydroneopterin monophosphate dephosphorylase, EC 3.6.-.-
   7,8-dihydroneopterin 3'-phosphate + H2O → 7,8-dihydroneopterin + phosphate  (cytoplasm)
   Genes: GET3 [YDL100C]
   Note: MetaNetX ID curated (PR #220)